Phosphatidylethanolamine Biosynthesis PE(20:5(5Z,8Z,11Z,14Z,17Z)/18:3(6Z,9Z,12Z)) (SMP0015615, PW016487)

Organism: Homo sapiens
Category: Metabolic

Summary
Phosphatidylethanolamines (PE) are a class of phospholipids that incorporate a phosphoric acid headgroup into a diacylglycerol backbone. They are the second most abundant phospholipid in eukaryotic cell membranes, and contrary to phosphatidylcholine, it is concentrated with phosphatidylserine in the cell membrane's inner leaflet. In Homo sapiens, there exist two phosphatidylethanolamine biosynthesis pathways. In the visualization, all enzymes that are dark green in colour are membrane-localized. The first pathway synthesizes phosphatidylethanolamine from ethanolamine via the Kennedy pathway. First, the cytosol-localized enzyme choline/ethanolamine kinase catalyzes the conversion of choline into phosphocholine. Second, choline-phosphate cytidylyltransferase, localized to the endoplasmic reticulum membrane, catalyzes the conversion of phosphocholine to CDP-choline. Last, choline/ethanolaminephosphotransferase catalyzes phosphatidylcholine biosynthesis from CDP-choline. It requires either magnesium or manganese ions as cofactors. Phosphatidylethanolamine is also synthesized from phosphatidylserine at the mitochondrial inner membrane by phosphatidylserine decarboxylase. Phosphatidylserine, itself, is synthesized using a base-exchange reaction with phosphatidylcholine. This reaction is catalyzed by phosphatidylserine synthase which is located in the endoplasmic reticulum membrane.

Reactions and transport
1. Ethanolamine + Adenosine triphosphate => Adenosine diphosphate + Hydrogen Ion + O-Phosphoethanolamine; catalysed by Choline kinase alpha (CHKA); EC 2.7.1.82
2. Cytidine triphosphate + O-Phosphoethanolamine => CDP-Ethanolamine + Pyrophosphate; catalysed by Ethanolamine-phosphate cytidylyltransferase (PCYT2); EC 2.7.7.14
3. CDP-Ethanolamine + DG(20:5(5Z,8Z,11Z,14Z,17Z)/18:3(6Z,9Z,12Z)/0:0) => Cytidine monophosphate + PE(20:5(5Z,8Z,11Z,14Z,17Z)/18:3(6Z,9Z,12Z)); catalysed by Choline/ethanolaminephosphotransferase 1 (CEPT1)
4. L-Serine + PC(20:5(5Z,8Z,11Z,14Z,17Z)/18:3(6Z,9Z,12Z)) => PS(20:5(5Z,8Z,11Z,14Z,17Z)/18:3(6Z,9Z,12Z)) + Choline; catalysed by Phosphatidylserine synthase 1 (PTDSS1); EC 2.7.8.-
5. PS(20:5(5Z,8Z,11Z,14Z,17Z)/18:3(6Z,9Z,12Z)) => Carbon dioxide + PE(20:5(5Z,8Z,11Z,14Z,17Z)/18:3(6Z,9Z,12Z)); catalysed by Phosphatidylserine decarboxylase proenzyme (PISD)

Linked pathways
Phosphatidylcholine Biosynthesis via PC(20:5(5Z,8Z,11Z,14Z,17Z)/18:3(6Z,9Z,12Z))

Proteins
Phosphatidylserine synthase 1 (PTDSS1, P48651); Phosphatidylserine decarboxylase proenzyme (PISD, Q9UG56); Ethanolamine-phosphate cytidylyltransferase (PCYT2, Q99447); Choline/ethanolaminephosphotransferase 1 (CEPT1, Q9Y6K0); Choline kinase alpha (CHKA, P35790)

Metabolites
Adenosine diphosphate; Adenosine triphosphate; CDP-Ethanolamine; Carbon dioxide; Choline; Cytidine monophosphate; Cytidine triphosphate; DG(20:5(5Z,8Z,11Z,14Z,17Z)/18:3(6Z,9Z,12Z)/0:0); Ethanolamine; Hydrogen Ion; L-Serine; O-Phosphoethanolamine; PC(20:5(5Z,8Z,11Z,14Z,17Z)/18:3(6Z,9Z,12Z)); PE(20:5(5Z,8Z,11Z,14Z,17Z)/18:3(6Z,9Z,12Z)); PS(20:5(5Z,8Z,11Z,14Z,17Z)/18:3(6Z,9Z,12Z)); Pyrophosphate

References
PMID 22791820, PMID 10893425, PMID 19915674, PMID 1618328, PMID 16554811, PMID 15489334, PMID 9083101, PMID 14702039